Branched-Chain Amino Acid Biosynthesis|Leucine Biosynthesis in an organism or community that the file does not name
Subsystem of AAA028N15Balanced (celawson87/reverseEcology), a genome-scale metabolic model of an organism or community that the file does not name. It holds 4 reactions and 4 genes.

- CoA + H+ + 2-Isopropylmalate -> H2O + 3-Methyl-2-oxobutanoate + Acetyl-CoA in the cytoplasm. 3-Carboxy-3-hydroxy-4-methylpentanoate 3-methyl-2-oxobutanoate-lyase (EC 2.3.3.13, 4.1.3.12), encoded by kb|g.236167.CDS.291.
- NAD + 3-Isopropylmalate <-> H+ + NADH + 2-isopropyl-3-oxosuccinate in the cytoplasm. 3-Isopropylmalate:NAD+ oxidoreductase (EC 1.1.1.85), encoded by kb|g.236167.CDS.330.
- 2-Isopropylmalate <-> H2O + 2-Isopropylmaleate in the cytoplasm. 2-Isopropylmalate hydro-lyase (EC 4.2.1.33), encoded by kb|g.236167.CDS.324 or kb|g.236167.CDS.325.
- 3-Isopropylmalate <-> H2O + 2-Isopropylmaleate in the cytoplasm. 3-Isopropylmalate hydro-lyase (EC 4.2.1.33), encoded by kb|g.236167.CDS.325 and kb|g.236167.CDS.324.

Genes: kb|g.236167.CDS.291, kb|g.236167.CDS.330, kb|g.236167.CDS.324, kb|g.236167.CDS.325